One subsystem of 1648923.37 (emmamglass/ProbioticsAndWomensHealth), a genome-scale metabolic model of Bacillus paralicheniformis: 32 reactions and 66 genes.
The model file names no subsystems; reactions are grouped by the subsystem or pathway that their identifiers have in BiGG, VMH, KEGG or MetaCyc, so a group may be only a fragment of its pathway.
Gene identifiers with a prefix, such as blh:BaLi_c11020, appear to be sequence matches in KEGG and can belong to other species.

1. Phosphoglucomutase, EC 5.4.2.2, 5.4.2.5
   Glucose-1-phosphate <-> D-glucose-6-phosphate  (cytosol)
   Genes: blh:BaLi_c11020 or salx:SALLE_v1c03860

2. Glucose-6-Phosphate Isomerase, EC 5.1.3.15, 5.3.1.9
   D-glucose-6-phosphate <-> beta-D-Glucose 6-phosphate  (cytosol)
   Genes: bbe:BBR47_08920 or blh:BaLi_c33940 or erd:G7062_03030

3. Salicin 6-phosphate glucohydrolase, EC 3.2.1.86
   Salicin-6P + H2O <-> Saligenin + beta-D-Glucose 6-phosphate  (cytosol)
   Genes: blh:BaLi_c28640 or blh:BaLi_c41910 or blh:BaLi_c04030 or blh:BaLi_c40950 or blh:BaLi_c42060 or bld:BLi00749 or blh:BaLi_c03540 or blh:BaLi_c41640 or blh:BaLi_c26460 or sof:NCTC11214_02786

4. Arbutin 6-phosphate glucohydrolase, EC 3.2.1.86
   Arbutin-6P + H2O <-> Quinol + beta-D-Glucose 6-phosphate  (cytosol)
   Genes: blh:BaLi_c28640 or blh:BaLi_c41910 or blh:BaLi_c04030 or blh:BaLi_c40950 or blh:BaLi_c42060 or bld:BLi00749 or blh:BaLi_c03540 or blh:BaLi_c41640 or blh:BaLi_c26460 or sof:NCTC11214_02786

5. Glucokinase, EC 2.7.1.1, 2.7.1.2
   ATP + beta-D-Glucose <-> ADP + H+ + beta-D-Glucose 6-phosphate  (cytosol)
   Genes: bmv:BMASAVP1_A0778 or rgu:A4W93_04245 or kst:KSMBR1_0164 or psyo:PB01_10045 or blh:BaLi_c27420 or pnr:AT302_01195

6. Glucose-6-Phosphate Isomerase, EC 5.3.1.9
   beta-D-Glucose 6-phosphate <-> D-fructose-6-phosphate  (cytosol)
   Genes: bbe:BBR47_08920 or blh:BaLi_c33940 or erd:G7062_03030

7. Enzyme N6-(Dihydrolipoyl)Lysine:Nad+ Oxidoreductase; Dihydrolipoyl Dehydrogenase, EC 1.8.1.4
   NAD + Dihydrolipoamide-E <-> Enzyme N6-(lipoyl)lysine + NADH + H+  (cytosol)
   Genes: blh:BaLi_c17120 or blh:BaLi_c09560 or blh:BaLi_c26670

8. 2-Phospho-D-glycerate 2,3-phosphomutase, EC 5.4.2.1, 5.4.2.11, 5.4.2.12
   3-Phosphoglycerate <-> 2-Phospho-D-glycerate  (cytosol)
   Genes: blh:BaLi_c36690 or plv:ERIC2_c13790

9. 14-3-2-protein, EC 4.2.1.11
   2-Phospho-D-glycerate <-> H2O + Phosphoenolpyruvate  (cytosol)
   Genes: blh:BaLi_c36680

10. ATP:oxaloacetate carboxy-lyase (transphosphorylating), EC 4.1.1.49
   ATP + Oxaloacetate <-> ADP + CO2 + Phosphoenolpyruvate  (cytosol)
   Genes: blh:BaLi_c32680

11. ATP:pyruvate 2-O-phosphotransferase, EC 2.7.1.40
   ADP + Phosphoenolpyruvate + H+ <-> ATP + Pyruvate  (cytosol)
   Genes: blh:BaLi_c31480

12. (S)-Lactate:NAD+ oxidoreductase, EC 1.1.1.27
   L-Lactate + NAD <-> NADH + Pyruvate + H+  (cytosol)
   Genes: blh:BaLi_c03820

13. pyruvate dehydrogenase E1 component alpha subunit, EC 1.2.4.1, 2.2.1.6, 4.1.1.1
   Pyruvate + TPP + H+ -> 2-Hydroxyethyl-ThPP + CO2  (cytosol)
   Genes: ppd:Ppro_1027 or blh:BaLi_c38610 or blh:BaLi_c30580 or blh:BaLi_c17100 or blh:BaLi_c17090 or blh:BaLi_c30570

14. 2-(alpha-Hydroxyethyl)thiamine diphosphate:lipoamide, EC 1.2.4.1
   Lipoamide + 2-Hydroxyethyl-ThPP <-> TPP + S-Acetyldihydrolipoamide  (cytosol)
   Genes: ppd:Ppro_1027 or blh:BaLi_c17100 or blh:BaLi_c17090

15. DIHYDLIPACETRANS-RXN, EC 2.3.1.12
   Acetyl-CoA + Dihydrolipoamide <-> CoA + S-Acetyldihydrolipoamide  (cytosol)
   Genes: dca:Desca_0775 or blh:BaLi_c09550 or blh:BaLi_c17110

16. Gtp:Oxaloacetate Carboxy-Lyase (Adding Gtp;Phosphoenolpyruvate-Forming), EC 4.1.1.32
   Oxaloacetate + GTP <-> CO2 + GDP + Phosphoenolpyruvate  (cytosol)
   Genes: tbz:BK011_03200

17. ATP:alpha-D-glucose 6-phosphotransferase, EC 2.7.1.1, 2.7.1.2
   ATP + ALPHA-D-GLUCOSE <-> ADP + H+ + 6-O-phosphonato-alpha-D-glucopyranose  (cytosol)
   Genes: bmv:BMASAVP1_A0778 or rgu:A4W93_04245 or kst:KSMBR1_0164 or psyo:PB01_10045 or blh:BaLi_c27420 or pnr:AT302_01195

18. RXN-6182, EC 5.3.1.9
   6-O-phosphonato-alpha-D-glucopyranose <-> 6-O-phosphonato-beta-D-fructofuranose  (cytosol)
   Genes: bbe:BBR47_08920 or blh:BaLi_c33940 or erd:G7062_03030

19. 6-phosphofructokinase, EC 2.7.1.11
   ATP + 6-O-phosphonato-beta-D-fructofuranose <-> ADP + H+ + 1,6-di-O-phosphonato-beta-D-fructofuranose  (cytosol)
   Genes: blh:BaLi_c31490

20. 1,6-Diphosphofructose aldolase, EC 4.1.2.13
   1,6-di-O-phosphonato-beta-D-fructofuranose <-> Glycerone-phosphate + Glyceraldehyde3-phosphate  (cytosol)
   Genes: blh:BaLi_c39760

21. Triosephosphate Isomerase, EC 5.3.1.1
   Glyceraldehyde3-phosphate <-> Glycerone-phosphate  (cytosol)
   Genes: blh:BaLi_c36700

22. 3-phosphoglyceraldehyde dehydrogenase, EC 1.2.1.12, 1.2.1.59
   NAD + Phosphate + Glyceraldehyde3-phosphate <-> 1,3-Bisphospho-D-glycerate + NADH + H+  (cytosol)
   Genes: blh:BaLi_c36720 or blh:BaLi_c31320

23. 3-PGK, EC 2.7.2.3
   ATP + 3-Phosphoglycerate <-> ADP + 1,3-Bisphospho-D-glycerate  (cytosol)
   Genes: dsd:GD606_04755 or blh:BaLi_c36710

24. D-fructose 1,6-diphosphatase, EC 3.1.3.11
   H2O + 1,6-di-O-phosphonato-beta-D-fructofuranose <-> Phosphate + 6-O-phosphonato-beta-D-fructofuranose  (cytosol)
   Genes: blh:BaLi_c39730 or blh:BaLi_c42920

25. Protein-N(pai)-phosphohistidine:sugar N(pai)-phosphotransferase, EC 2.7.1.69
   Protein N-pros-phosphohistidine + ALPHA-D-GLUCOSE <-> Protein histidine + 6-O-phosphonato-alpha-D-glucopyranose  (cytosol)
   Genes: blh:BaLi_c24470 or blh:BaLi_c16350

26. Protein-N(pai)-phosphohistidine:sugar N(pai)-phosphotransferase, EC 2.7.1.69
   Salicin + Protein N-pros-phosphohistidine <-> Salicin-6P + Protein histidine  (cytosol)
   Genes: blh:BaLi_c24470

27. Protein-N(pai)-phosphohistidine:sugar N(pai)-phosphotransferase, EC 2.7.1.69
   Ursin + Protein N-pros-phosphohistidine <-> Arbutin-6P + Protein histidine  (cytosol)
   Genes: blh:BaLi_c24470

28. Aldose 1-epimerase, EC 5.1.3.3
   D-Glucose <-> beta-D-Glucose  (cytosol)
   Genes: blh:BaLi_c11540 or pdn:HMPREF9137_1999 or poc:NCTC13071_00871

29. ALCOHOL-DEHYDROG-RXN, EC 1.1.1.1, 1.1.1.71
   Ethanol + NAD <-> NADH + H+ + Acetaldehyde  (cytosol)
   Genes: aft:BBF96_12560 or chd:Calhy_0244 or aae:aq_1240 or blh:BaLi_c42840 or blh:BaLi_c38430 or efq:DR75_2149

30. Aldehyde Dehydrogenase, Putative (Aldh), EC 1.2.1.3, 1.2.1.5
   Acetaldehyde + H2O + NAD <-> NADH + Acetate + 2 H+  (cytosol)
   Genes: blh:BaLi_c23350 or blh:BaLi_c40250

31. Acetyl-Coa Synthetase, EC 6.2.1.1
   ATP + CoA + Acetate -> PPi + AMP + Acetyl-CoA + H+  (cytosol)
   Genes: mtai:Mtai_v1c16740 or blh:BaLi_c22090 or blh:BaLi_c31760 or blh:BaLi_c31890

32. Itp:Oxaloacetate Carboxy-Lyase (Adding Itp; Phosphoenolpyruvate-Forming), EC 4.1.1.32
   Oxaloacetate + ITP -> CO2 + Phosphoenolpyruvate + IDP  (cytosol)
   Genes: tbz:BK011_03200

Subsystem: Glycolysis / Gluconeogenesis